Pathway: Cationic antimicrobial peptide (CAMP) resistance - Pseudomonas protegens Cab57
KEGG pathway ppro01503
Organism: Pseudomonas protegens Cab57 (Prokaryotes > Bacteria > other Gammaproteobacteria > Pseudomonas)
Derived from the reference map by orthology, which does not show that the pathway is active here.
Class: Human Diseases > Drug resistance: antimicrobial

Cationic antimicrobial peptides (CAMPs) play an important role in host defense against microbial infection and are key components of the innate immune response. These are found among all classes of life ranging from prokaryotes to humans. In addition to the natural peptides, thousands of synthetic variants have been produced. CAMPs weaken the integrity of the bacterial inner and outer membranes and subsequently kill bacterial cells. On the other hand, bacteria have developed a number of mechanisms against CAMPs. These resistance mechanisms include decreased affinity to CAMPs by substitution of anionic cell surface constituents with cationic molecules; biosynthesis and crosslinking of cell envelope components; external trapping mechanisms that bind or neutralize the CAMPs by direct secretion of proteins, or the release of CAMPs binding molecules from the host cell surface; membrane efflux pumps; and production of peptidases.

Interactions and regulation (reference wiring, genes placed by orthology):
- Key: -> activation, -| inhibition, => induced expression, =| repressed expression, --- binding, -+- dissociation, ..> indirect effect, -/- lost interaction, ... state change.
- C18G peptide -> PPC_4578 [phoQ]
- PPC_4578 [phoQ] -> phoP
- phoP => arnB; PPC_3072 [arnC]; PPC_3073 [arnA]; PPC_3074 [arnD]; arnT_1/arnT_2; PPC_3076 [arnE]; PPC_3077 [arnF]
- Polymyxin B (INN)/Colistin (INN) -> PPC_2687 [parS]
- PPC_2687 [parS] -> PPC_2686 [parR]
- PPC_2686 [parR] => arnB; PPC_3072 [arnC]; PPC_3073 [arnA]; PPC_3074 [arnD]; arnT_1/arnT_2; PPC_3076 [arnE]; PPC_3077 [arnF]
- aprA/PPC_2525 [prtC] -| LL-37
- PPC_1645 [cpxR] => PPC_0579 [amiABC]; PPC_1504 [degP]; dsbA; PPC_1596 [PPIA]
- acrA --- fitE/PPC_0551 [tolC]/PPC_2976 [tolC]
- PPC_1226 [lpxA] -> KDO2-lipid A

Genes:
- PPC_1226: UDP-N-acetylglucosamine acyltransferase [K00677; EC 2.3.1.129]
- PPC_2525: serralysin [K01406; EC 3.4.24.40]
- aprA (PPC_3236): serralysin [K01406; EC 3.4.24.40]
- PPC_0579: N-acetylmuramoyl-L-alanine amidase [K01448; EC 3.5.1.28]
- acrA (PPC_3294): acriflavine resistance protein A [K03585]
- dsbA (PPC_0090): protein dithiol oxidoreductase (disulfide-forming) [K03673; EC 1.8.4.15]
- PPC_1596: peptidyl-prolyl cis-trans isomerase A [K03767; EC 5.2.1.8]
- PPC_1504: protease Do [K04771; EC 3.4.21.107]
- arnT_1 (PPC_3075): 4-amino-4-deoxy-L-arabinose transferase [K07264; EC 2.4.2.43]
- arnT_2 (PPC_4570): 4-amino-4-deoxy-L-arabinose transferase [K07264; EC 2.4.2.43]
- PPC_4578: sensor histidine kinase [K07637; EC 2.7.13.3]
- phoP (PPC_4579): DNA-binding response regulator PhoP [K07660]
- PPC_1645: DNA-binding response regulator [K07662]
- arnB (PPC_3071): UDP-4-amino-4-deoxy-L-arabinose--oxoglutarate aminotransferase [K07806; EC 2.6.1.87]
- PPC_3073: UDP-4-amino-4-deoxy-L-arabinose formyltransferase / UDP-glucuronic acid dehydrogenase (UDP-4-keto-hexauronic acid decarboxylating) [K10011; EC 2.1.2.13, 1.1.1.305]
- PPC_3072: undecaprenyl-phosphate 4-deoxy-4-formamido-L-arabinose transferase [K10012; EC 2.4.2.53]
- PPC_0551: TolC family type I secretion outer membrane protein [K12340]
- PPC_2976: outer membrane efflux protein [K12340]
- fitE (PPC_3021): TolC family type I secretion outer membrane protein FitE [K12340]
- PPC_3076: undecaprenyl phosphate-alpha-L-ara4N flippase subunit ArnE [K12962]
- PPC_3077: undecaprenyl phosphate-alpha-L-ara4N flippase subunit ArnF [K12963]
- PPC_3074: undecaprenyl phosphate-alpha-L-ara4FN deformylase [K13014; EC 3.5.1.-]
- PPC_1306: transmembrane acid tolerance protein [K14205; EC 2.3.2.3]
- PPC_2687: sensor protein RstB [K18072; EC 2.7.13.3]
- PPC_2686: two component transcriptional regulator [K18073]
